A KEGG organism pathway
Organism: Pseudomyxococcus hansupus (Prokaryotes > Bacteria > Myxococcota > Pseudomyxococcus)
Derived from the reference map by orthology, which does not show that the pathway is active here.
Only part of this genome's gene assignments is listed here. (part 8 of 8)

Further reactions:
  ADP-ribose <=> D-Ribose 5-phosphate. ADP-ribose + H2O <=> AMP + D-Ribose 5-phosphate (R01054, EC 3.6.1.13, 3.6.1.-). Catalysed by ADP-ribose diphosphatase: A176_004372, A176_005031.
  O-Acetyl-L-homoserine <=> L-Homocysteine. O-Acetyl-L-homoserine + Hydrogen sulfide <=> L-Homocysteine + Acetate (R01287, EC 2.5.1.49). Catalysed by O-acetylhomoserine (thiol)-lyase: A176_000995.
  D-Xylonolactone <=> D-Xylonate. D-Xylonolactone + H2O <=> D-Xylonate (R02427, EC 3.1.1.110). Catalysed by xylono-1,5-lactonase: A176_003701.
  Cob(I)alamin <=> Cobamide coenzyme. ATP + Cob(I)alamin <=> Triphosphate + Cobamide coenzyme (R01492, EC 2.5.1.17). Catalysed by cob(I)alamin adenosyltransferase: A176_000954.
  Deoxycytidine <=> dCMP. dCMP + H2O <=> Deoxycytidine + Orthophosphate (R01664, EC 3.1.3.5). Catalysed by 5'-nucleotidase: A176_001550, A176_001586, A176_005151; 5'/3'-nucleotidase: A176_002446; 5'-nucleotidase / UDP-sugar diphosphatase: A176_001587, A176_002538, A176_004373, A176_004571, A176_004820.
  Deoxycytidine <=> dCMP. ATP + Deoxycytidine <=> ADP + dCMP (R01666, EC 2.7.1.74). Catalysed by deoxyadenosine/deoxycytidine kinase: A176_003616, A176_004446.
  Pyridoxal <=> Pyridoxine. Pyridoxine + NADP+ <=> Pyridoxal + NADPH + H+ (R01708, EC 1.1.1.65). Catalysed by pyridoxine 4-dehydrogenase: A176_005210.
  Pyridoxal <=> Pyridoxamine. Pyridoxamine + H2O + Oxygen <=> Pyridoxal + Ammonia + Hydrogen peroxide (R01710, EC 1.4.3.5). Catalysed by pyridoxamine 5'-phosphate oxidase: A176_005705.
  Pyridoxal <=> Pyridoxine. Pyridoxine + Oxygen <=> Pyridoxal + Hydrogen peroxide (R01711, EC 1.4.3.5). Catalysed by pyridoxamine 5'-phosphate oxidase: A176_005705.
  (R)-S-Lactoylglutathione <=> (R)-Lactate. (R)-S-Lactoylglutathione + H2O <=> Glutathione + (R)-Lactate (R01736, EC 3.1.2.6). Catalysed by hydroxyacylglutathione hydrolase: A176_004554.
  2-Keto-D-gluconic acid <=> D-Gluconic acid. D-Gluconic acid + FAD <=> 2-Keto-D-gluconic acid + FADH2 (R01741, EC 1.1.99.3). Catalysed by gluconate 2-dehydrogenase gamma chain: A176_005665.
  O-Acetyl-L-homoserine <=> L-Homoserine. Acetyl-CoA + L-Homoserine <=> CoA + O-Acetyl-L-homoserine (R01776, EC 2.3.1.31). Catalysed by homoserine O-acetyltransferase/O-succinyltransferase: A176_000994.
  O-Acetyl-L-homoserine <=> L-Homocysteine. O-Acetyl-L-homoserine + Thiosulfate + Thioredoxin + H+ <=> L-Homocysteine + Sulfite + Thioredoxin disulfide + Acetate (R02026). Catalysed by cystathionine gamma-synthase: A176_005034, A176_006007; O-acetylhomoserine (thiol)-lyase: A176_000995.
  Imidazole-4-acetaldehyde <=> Imidazole-4-acetate. Imidazole-4-acetaldehyde + NAD+ + H2O <=> Imidazole-4-acetate + NADH + H+ (R04065, EC 1.2.1.3). Catalysed by aldehyde dehydrogenase (NAD+): A176_006381, A176_006382.
  N-Methylhistamine <=> Methylimidazole acetaldehyde. N-Methylhistamine + H2O + Oxygen <=> Methylimidazole acetaldehyde + Ammonia + Hydrogen peroxide (R04674, EC 1.4.3.4). Catalysed by monoamine oxidase: A176_001960.
  Nicotinamide-beta-riboside <=> Nicotinamide. Nicotinamide-beta-riboside + Orthophosphate <=> Nicotinamide + alpha-D-Ribose 1-phosphate (R02294, EC 2.4.2.1). Catalysed by purine-nucleoside phosphorylase: A176_004744.
  Nicotinamide-beta-riboside <=> Nicotinamide D-ribonucleotide. Nicotinamide D-ribonucleotide + H2O <=> Nicotinamide-beta-riboside + Orthophosphate (R02323, EC 3.1.3.5). Catalysed by 5'-nucleotidase: A176_001550, A176_001586, A176_005151; 5'/3'-nucleotidase: A176_002446; 5'-nucleotidase / UDP-sugar diphosphatase: A176_001587, A176_002538, A176_004373, A176_004571, A176_004820.
  Nicotinamide D-ribonucleotide <=> NAD+. NAD+ + H2O <=> AMP + Nicotinamide D-ribonucleotide (R00103, EC 3.6.1.22, 3.6.1.9). Catalysed by NAD+ diphosphatase: A176_006515; nucleoside triphosphate diphosphatase: A176_002151.
  Nicotinamide D-ribonucleotide <=> NAD+. ATP + Nicotinamide D-ribonucleotide <=> Diphosphate + NAD+ (R00137, EC 2.7.7.18). Catalysed by nicotinate-nucleotide adenylyltransferase: A176_002723.
  Nicotinamide D-ribonucleotide <=> Nicotinate D-ribonucleotide. Nicotinamide D-ribonucleotide + H2O <=> Nicotinate D-ribonucleotide + Ammonia (R02322, EC 3.5.1.42). Catalysed by nicotinamide-nucleotide amidase: A176_007396.
  Deoxycytidine <=> Deoxyuridine. Deoxycytidine + H2O <=> Deoxyuridine + Ammonia (R02485, EC 3.5.4.5). Catalysed by cytidine deaminase: A176_001206.
  Deoxyuridine <=> dUMP. ATP + Deoxyuridine <=> ADP + dUMP (R02099, EC 2.7.1.21). Catalysed by thymidine kinase: A176_001814.
  Deoxyuridine <=> dUMP. dUMP + H2O <=> Deoxyuridine + Orthophosphate (R02102, EC 3.1.3.5). Catalysed by 5'-nucleotidase: A176_001550, A176_001586, A176_005151; 5'/3'-nucleotidase: A176_002446; 5'-nucleotidase / UDP-sugar diphosphatase: A176_001587, A176_002538, A176_004373, A176_004571, A176_004820.
  Deoxyuridine <=> Uracil. Deoxyuridine + Orthophosphate <=> Uracil + 2-Deoxy-D-ribose 1-phosphate (R02484, EC 2.4.2.2, 2.4.2.1). Catalysed by pyrimidine-nucleoside phosphorylase: A176_001202; purine-nucleoside phosphorylase: A176_004744.
  (R)-S-Lactoylglutathione <=> Methylglyoxal. (R)-S-Lactoylglutathione <=> Glutathione + Methylglyoxal (R02530, EC 4.4.1.5). Catalysed by lactoylglutathione lyase: A176_003337, A176_006514, A176_006608.
  beta-D-Fructose 6-phosphate <=> alpha-D-Glucose 6-phosphate. alpha-D-Glucose 6-phosphate <=> beta-D-Fructose 6-phosphate (R02740, EC 5.3.1.9). Catalysed by glucose-6-phosphate isomerase: A176_007649.
  2-Deoxy-D-ribose 5-phosphate <=> D-Glyceraldehyde 3-phosphate. 2-Deoxy-D-ribose 5-phosphate <=> D-Glyceraldehyde 3-phosphate + Acetaldehyde (R01066, EC 4.1.2.4). Catalysed by deoxyribose-phosphate aldolase: A176_001193.
  3-Oxoacyl-[acyl-carrier protein] <=> (3R)-3-Hydroxyacyl-[acyl-carrier protein]. (3R)-3-Hydroxyacyl-[acyl-carrier protein] + NADP+ <=> 3-Oxoacyl-[acyl-carrier protein] + NADPH + H+ (R02767, EC 1.1.1.100). Catalysed by 3-oxoacyl-[acyl-carrier protein] reductase: A176_000490, A176_000491, A176_002122, A176_002532, A176_006064, A176_006784, A176_007296.
  (3R)-3-Hydroxyacyl-[acyl-carrier protein] <=> trans-2,3-Dehydroacyl-[acyl-carrier protein]. (3R)-3-Hydroxyacyl-[acyl-carrier protein] <=> trans-2,3-Dehydroacyl-[acyl-carrier protein] + H2O (R10208, EC 4.2.1.59). Catalysed by 3-hydroxyacyl-[acyl-carrier-protein] dehydratase: A176_000492, A176_000496, A176_002167, A176_004235.
  UDP-N-acetylmuramoyl-L-alanine <=> UDP-N-acetylmuramoyl-L-alanyl-D-glutamate. ATP + UDP-N-acetylmuramoyl-L-alanine + D-Glutamate <=> ADP + Orthophosphate + UDP-N-acetylmuramoyl-L-alanyl-D-glutamate (R02783, EC 6.3.2.9). Catalysed by UDP-N-acetylmuramoylalanine--D-glutamate ligase: A176_001315.
  UDP-N-acetylmuramoyl-L-alanyl-gamma-D-glutamyl-L-lysine <=> UDPMurNAc(oyl-L-Ala-D-gamma-Glu-L-Lys-D-Ala-D-Ala). ATP + UDP-N-acetylmuramoyl-L-alanyl-gamma-D-glutamyl-L-lysine + D-Alanyl-D-alanine <=> ADP + Orthophosphate + UDPMurNAc(oyl-L-Ala-D-gamma-Glu-L-Lys-D-Ala-D-Ala) (R04573, EC 6.3.2.10). Catalysed by UDP-N-acetylmuramoyl-tripeptide--D-alanyl-D-alanine ligase: A176_001313.
  UDPMurNAc(oyl-L-Ala-D-gamma-Glu-L-Lys-D-Ala-D-Ala) <=> MurAc(oyl-L-Ala-D-gamma-Glu-L-Lys-D-Ala-D-Ala)-diphospho-undecaprenol. UDPMurNAc(oyl-L-Ala-D-gamma-Glu-L-Lys-D-Ala-D-Ala) + di-trans,poly-cis-Undecaprenyl phosphate <=> UMP + MurAc(oyl-L-Ala-D-gamma-Glu-L-Lys-D-Ala-D-Ala)-diphospho-undecaprenol (R05629, EC 2.7.8.13). Catalysed by phospho-N-acetylmuramoyl-pentapeptide-transferase: A176_001314.
  MurAc(oyl-L-Ala-D-gamma-Glu-L-Lys-D-Ala-D-Ala)-diphospho-undecaprenol <=> Undecaprenyl-diphospho-N-acetylmuramoyl-(N-acetylglucosamine)-L-alanyl-gamma-D-glutamyl-L-lysyl-D-alanyl-D-alanine. MurAc(oyl-L-Ala-D-gamma-Glu-L-Lys-D-Ala-D-Ala)-diphospho-undecaprenol + UDP-N-acetyl-alpha-D-glucosamine <=> Undecaprenyl-diphospho-N-acetylmuramoyl-(N-acetylglucosamine)-L-alanyl-gamma-D-glutamyl-L-lysyl-D-alanyl-D-alanine + UDP (R05662, EC 2.4.1.227). Catalysed by UDP-N-acetylglucosamine--N-acetylmuramyl-(pentapeptide) pyrophosphoryl-undecaprenol N-acetylglucosamine transferase: A176_001317.
  XTP <=> Xanthosine 5'-phosphate. XTP + H2O <=> Xanthosine 5'-phosphate + Diphosphate (R02720, EC 3.6.1.66). Catalysed by XTP/dITP diphosphohydrolase: A176_004988.
  5-Hydroxyindoleacetaldehyde <=> Serotonin. Serotonin + H2O + Oxygen <=> 5-Hydroxyindoleacetaldehyde + Ammonia + Hydrogen peroxide (R02908, EC 1.4.3.4). Catalysed by monoamine oxidase: A176_001960.
  Pantetheine <=> Pantetheine 4'-phosphate. ATP + Pantetheine <=> ADP + Pantetheine 4'-phosphate (R02971, EC 2.7.1.33). Catalysed by type I pantothenate kinase: A176_004722; type III pantothenate kinase: A176_002753.
  Leukotriene B4 <=> Leukotriene A4. Leukotriene A4 + H2O <=> Leukotriene B4 (R03057, EC 3.3.2.6). Catalysed by leukotriene-A4 hydrolase: A176_001738.
  UDP-N-acetylmuramoyl-L-alanine <=> UDP-N-acetylmuramate. ATP + UDP-N-acetylmuramate + L-Alanine <=> ADP + Orthophosphate + UDP-N-acetylmuramoyl-L-alanine (R03193, EC 6.3.2.8). Catalysed by UDP-N-acetylmuramate--alanine ligase: A176_001318.
  O-Acetyl-L-homoserine <=> L-Cystathionine. O-Acetyl-L-homoserine + L-Cysteine <=> L-Cystathionine + Acetate (R03217, EC 2.5.1.48). Catalysed by cystathionine gamma-synthase: A176_005034, A176_006007.
  4-Trimethylammoniobutanal <=> 4-Trimethylammoniobutanoate. 4-Trimethylammoniobutanal + NAD+ + H2O <=> 4-Trimethylammoniobutanoate + NADH + H+ (R03283, EC 1.2.1.3). Catalysed by aldehyde dehydrogenase (NAD+): A176_006381, A176_006382.
  4-Trimethylammoniobutanoate <=> Carnitine. 4-Trimethylammoniobutanoate + 2-Oxoglutarate + Oxygen <=> Carnitine + Succinate + CO2 (R02397, EC 1.14.11.1). Catalysed by gamma-butyrobetaine dioxygenase: A176_001848.
  3-Hydroxyphenylacetate <=> 3,4-Dihydroxyphenylacetate. 3-Hydroxyphenylacetate + Oxygen + NADH + H+ <=> 3,4-Dihydroxyphenylacetate + NAD+ + H2O (R03299, EC 1.14.14.9). Catalysed by flavin reductase (NADH): A176_002062.
  2-Carboxy-2,5-dihydro-5-oxofuran-2-acetate <=> 2-Oxo-2,3-dihydrofuran-5-acetate. 2-Carboxy-2,5-dihydro-5-oxofuran-2-acetate <=> 2-Oxo-2,3-dihydrofuran-5-acetate + CO2 (R03470, EC 4.1.1.44). Catalysed by 4-carboxymuconolactone decarboxylase: A176_002654.
  2',3'-Cyclic AMP <=> 3'-AMP. 2',3'-Cyclic AMP + H2O <=> 3'-AMP (R03537, EC 3.1.4.16). Catalysed by 2',3'-cyclic-nucleotide 2'-phosphodiesterase / 3'-nucleotidase: A176_001637; 2',3'-cyclic-nucleotide 2'-phosphodiesterase: A176_004034.
  3'-AMP <=> Adenosine. 3'-AMP + H2O <=> Adenosine + Orthophosphate (R01562, EC 3.1.3.6). Catalysed by 2',3'-cyclic-nucleotide 2'-phosphodiesterase / 3'-nucleotidase: A176_001637; 5'/3'-nucleotidase: A176_002446.
  2',3'-Cyclic UMP <=> 3'-UMP. 2',3'-Cyclic UMP + H2O <=> 3'-UMP (R03538, EC 3.1.4.16). Catalysed by 2',3'-cyclic-nucleotide 2'-phosphodiesterase / 3'-nucleotidase: A176_001637; 2',3'-cyclic-nucleotide 2'-phosphodiesterase: A176_004034.
  3'-UMP <=> Uridine. 3'-UMP + H2O <=> Uridine + Orthophosphate (R01877, EC 3.1.3.6). Catalysed by 2',3'-cyclic-nucleotide 2'-phosphodiesterase / 3'-nucleotidase: A176_001637; 5'/3'-nucleotidase: A176_002446.
  Carbamate <=> Carbamoyl phosphate. ATP + Carbamate <=> ADP + Carbamoyl phosphate (R01395, EC 6.3.5.5). Catalysed by carbamoyl-phosphate synthase large subunit: A176_003557; carbamoyl-phosphate synthase small subunit: A176_003401.
  D-Allose 6-phosphate <=> D-Allulose 6-phosphate (R09030, EC 5.3.1.6). Catalysed by ribose 5-phosphate isomerase B: A176_002125.
  L-Selenocysteine <=> L-Alanine + Hydrogen selenide. L-Selenocysteine + Reduced acceptor <=> Hydrogen selenide + L-Alanine + Acceptor (R03599, EC 4.4.1.16). Catalysed by cysteine desulfurase / selenocysteine lyase: A176_005806.
  Hydrogen selenide <=> Selenophosphoric acid. ATP + Hydrogen selenide + H2O <=> AMP + Selenophosphoric acid + Orthophosphate (R03595, EC 2.7.9.3). Catalysed by selenide, water dikinase: A176_004991.
  Selenophosphoric acid <=> L-Selenocysteinyl-tRNA(Sec). L-Seryl-tRNA(Sec) + Selenophosphoric acid <=> L-Selenocysteinyl-tRNA(Sec) + Orthophosphate (R08219, EC 2.9.1.1). Catalysed by L-seryl-tRNA(Ser) seleniumtransferase: A176_003602.
  Glutaminyl-tRNA <=> L-Glutamine. ATP + L-Glutamine + tRNA(Gln) <=> AMP + Diphosphate + Glutaminyl-tRNA (R03652, EC 6.1.1.18). Catalysed by glutaminyl-tRNA synthetase: A176_004680.
  Aminoacetone <=> Methylglyoxal. Aminoacetone + H2O + Oxygen <=> Methylglyoxal + Ammonia + Hydrogen peroxide (R02529, EC 1.4.3.4). Catalysed by monoamine oxidase: A176_001960.
  Phylloquinone <=> Phylloquinol. Phylloquinone + NADH + H+ <=> Phylloquinol + NAD+ (R03816, EC 1.6.5.2). Catalysed by NAD(P)H dehydrogenase (quinone): A176_001785.
  Glutaminyl-tRNA <=> L-Glutamyl-tRNA(Gln). Glutaminyl-tRNA + L-Glutamate + Orthophosphate + ADP <=> L-Glutamyl-tRNA(Gln) + L-Glutamine + ATP + H2O (R03905, EC 6.3.5.7). Catalysed by aspartyl-tRNA(Asn)/glutamyl-tRNA(Gln) amidotransferase subunit A: A176_005519; aspartyl-tRNA(Asn)/glutamyl-tRNA(Gln) amidotransferase subunit B: A176_005518; aspartyl-tRNA(Asn)/glutamyl-tRNA(Gln) amidotransferase subunit C: A176_005520.
  2',3'-Cyclic CMP <=> 3'-CMP. 2',3'-Cyclic CMP + H2O <=> 3'-CMP (R03929, EC 3.1.4.16). Catalysed by 2',3'-cyclic-nucleotide 2'-phosphodiesterase / 3'-nucleotidase: A176_001637; 2',3'-cyclic-nucleotide 2'-phosphodiesterase: A176_004034.
  3'-CMP <=> Cytidine. 3'-CMP + H2O <=> Cytidine + Orthophosphate (R02370, EC 3.1.3.6). Catalysed by 2',3'-cyclic-nucleotide 2'-phosphodiesterase / 3'-nucleotidase: A176_001637; 5'/3'-nucleotidase: A176_002446.
  2-Hydroxyglutarate <=> 2-Hydroxyglutaryl-CoA. Acetyl-CoA + 2-Hydroxyglutarate <=> Acetate + 2-Hydroxyglutaryl-CoA (R04000, EC 2.8.3.12). Catalysed by glutaconate CoA-transferase, subunit A: A176_000505, A176_002623; glutaconate CoA-transferase, subunit B: A176_000504, A176_002622.
  3-Hydroxyisovaleryl-CoA <=> 3-Methylcrotonyl-CoA. 3-Hydroxyisovaleryl-CoA <=> 3-Methylcrotonyl-CoA + H2O (R04137, EC 4.2.1.17). Catalysed by 3-hydroxyacyl-CoA dehydrogenase / enoyl-CoA hydratase / 3-hydroxybutyryl-CoA epimerase: A176_001538, A176_007568.
  (2S,3S)-3-Hydroxy-2-methylbutanoyl-CoA <=> 2-Methylacetoacetyl-CoA. (2S,3S)-3-Hydroxy-2-methylbutanoyl-CoA + NAD+ <=> 2-Methylacetoacetyl-CoA + NADH + H+ (R04203, EC 1.1.1.35). Catalysed by 3-hydroxyacyl-CoA dehydrogenase / enoyl-CoA hydratase / 3-hydroxybutyryl-CoA epimerase: A176_001538, A176_007568.
  (2S,3S)-3-Hydroxy-2-methylbutanoyl-CoA <=> 2-Methylbut-2-enoyl-CoA. (2S,3S)-3-Hydroxy-2-methylbutanoyl-CoA <=> 2-Methylbut-2-enoyl-CoA + H2O (R04204, EC 4.2.1.17). Catalysed by 3-hydroxyacyl-CoA dehydrogenase / enoyl-CoA hydratase / 3-hydroxybutyryl-CoA epimerase: A176_001538, A176_007568.
  2-Methylbut-2-enoyl-CoA <=> (S)-2-Methylbutanoyl-CoA. (S)-2-Methylbutanoyl-CoA + Acceptor <=> 2-Methylbut-2-enoyl-CoA + Reduced acceptor (R03172, EC 1.3.8.1, 1.3.8.7). Catalysed by butyryl-CoA dehydrogenase: A176_003133; acyl-CoA dehydrogenase: A176_000975, A176_001001, A176_003958, A176_004664, A176_006932.
  4-Hydroxyphenylethanol <=> 4-Hydroxyphenylacetaldehyde. 4-Hydroxyphenylethanol + NAD+ <=> 4-Hydroxyphenylacetaldehyde + NADH + H+ (R04304, EC 1.1.1.90). Catalysed by aryl-alcohol dehydrogenase: A176_003260, A176_005335.
  O-1-Alk-1-enyl-2-acyl-sn-glycero-3-phosphoethanolamine <=> 1-Alkenyl-2-acylglycerol. O-1-Alk-1-enyl-2-acyl-sn-glycero-3-phosphoethanolamine + H2O <=> 1-Alkenyl-2-acylglycerol + Ethanolamine phosphate (R07381, EC 3.1.4.3). Catalysed by phospholipase C: A176_001511.
  3-(3-Hydroxyphenyl)propanoic acid <=> 3-(2,3-Dihydroxyphenyl)propanoate. 3-(3-Hydroxyphenyl)propanoic acid + Oxygen + NADH + H+ <=> 3-(2,3-Dihydroxyphenyl)propanoate + H2O + NAD+ (R06786, EC 1.14.13.127). Catalysed by 3-(3-hydroxy-phenyl)propionate hydroxylase: A176_003378, A176_005387, A176_007206.
  Phenylpropanoate <=> cis-3-(Carboxy-ethyl)-3,5-cyclo-hexadiene-1,2-diol. Phenylpropanoate + Oxygen + NADH + H+ <=> cis-3-(Carboxy-ethyl)-3,5-cyclo-hexadiene-1,2-diol + NAD+ (R06782, EC 1.14.12.19). Catalysed by 3-phenylpropionate/trans-cinnamate dioxygenase ferredoxin component: A176_004267.
  5-Hydroxyindoleacetaldehyde <=> 5-Hydroxyindoleacetate. 5-Hydroxyindoleacetaldehyde + NAD+ + H2O <=> 5-Hydroxyindoleacetate + H+ + NADH (R04903, EC 1.2.1.3). Catalysed by aldehyde dehydrogenase (NAD+): A176_006381, A176_006382.
  5-Hydroxykynurenamine <=> 4,6-Dihydroxyquinoline. 5-Hydroxykynurenamine + H2O + Oxygen <=> 4,6-Dihydroxyquinoline + Ammonia + Hydrogen peroxide + H2O (R04908, EC 1.4.3.4). Catalysed by monoamine oxidase: A176_001960.
  Se-Methyl-L-selenocysteine <=> Methaneselenol. Se-Methyl-L-selenocysteine + H2O <=> Pyruvate + Ammonia + Methaneselenol (R09366, EC 4.4.1.1). Catalysed by cystathionine gamma-lyase: A176_004962.
  L-Selenocysteine <=> L-Selenocystathionine. O-Phosphorylhomoserine + L-Selenocysteine <=> L-Selenocystathionine + Orthophosphate (R04944, EC 2.5.1.48). Catalysed by cystathionine gamma-synthase: A176_005034, A176_006007.
  L-Selenocystathionine <=> Selenohomocysteine. L-Selenocystathionine + H2O <=> Selenohomocysteine + Ammonia + Pyruvate (R04941, EC 4.4.1.13). Catalysed by cysteine-S-conjugate beta-lyase: A176_006008.
  Selenohomocysteine <=> L-Selenomethionine. Selenohomocysteine + 5-Methyltetrahydropteroyltri-L-glutamate <=> L-Selenomethionine + Tetrahydropteroyltri-L-glutamate (R09365, EC 2.1.1.13). Catalysed by 5-methyltetrahydrofolate--homocysteine methyltransferase: A176_005020.
  L-Selenomethionine <=> Methaneselenol. L-Selenomethionine + H2O <=> Methaneselenol + Ammonia + 2-Oxobutanoate (R04770, EC 4.4.1.1). Catalysed by cystathionine gamma-lyase: A176_004962.
  L-Selenomethionine <=> Selenomethionyl-tRNA(Met). ATP + L-Selenomethionine + tRNA(Met) <=> AMP + Diphosphate + Selenomethionyl-tRNA(Met) (R04773, EC 6.1.1.10). Catalysed by methionyl-tRNA synthetase: A176_004213.
  L-Selenocysteine <=> L-Selenocystathionine. O-Succinyl-L-homoserine + L-Selenocysteine <=> L-Selenocystathionine + Succinate (R04946, EC 2.5.1.48). Catalysed by cystathionine gamma-synthase: A176_005034, A176_006007.
  2',3'-Cyclic GMP <=> Guanosine 3'-phosphate. 2',3'-Cyclic GMP + H2O <=> Guanosine 3'-phosphate (R05135, EC 3.1.4.16). Catalysed by 2',3'-cyclic-nucleotide 2'-phosphodiesterase / 3'-nucleotidase: A176_001637; 2',3'-cyclic-nucleotide 2'-phosphodiesterase: A176_004034.
  Guanosine 3'-phosphate <=> Guanosine. Guanosine 3'-phosphate + H2O <=> Guanosine + Orthophosphate (R02148, EC 3.1.3.6). Catalysed by 2',3'-cyclic-nucleotide 2'-phosphodiesterase / 3'-nucleotidase: A176_001637; 5'/3'-nucleotidase: A176_002446.
  trans-3-Chloroacrylic acid <=> trans-3-Chloroallyl aldehyde. trans-3-Chloroallyl aldehyde + H2O <=> trans-3-Chloroacrylic acid + 2 H+ (R05237, EC 1.2.1.3). Catalysed by aldehyde dehydrogenase (NAD+): A176_006381, A176_006382.
  trans-3-Chloroallyl aldehyde <=> trans-3-Chloro-2-propene-1-ol. trans-3-Chloro-2-propene-1-ol + NAD+ <=> trans-3-Chloroallyl aldehyde + NADH + H+ (R05233, EC 1.1.1.1). Catalysed by S-(hydroxymethyl)glutathione dehydrogenase / alcohol dehydrogenase: A176_004896; alcohol dehydrogenase, propanol-preferring: A176_006538.
  trans-3-Chloro-2-propene-1-ol <=> trans-1,3-Dichloropropene. trans-1,3-Dichloropropene + H2O <=> trans-3-Chloro-2-propene-1-ol + Hydrochloric acid (R05367, EC 3.8.1.5). Catalysed by haloalkane dehalogenase: A176_006114.
  cis-3-Chloroacrylic acid <=> cis-3-Chloroallyl aldehyde. cis-3-Chloroallyl aldehyde + H2O <=> cis-3-Chloroacrylic acid + 2 H+ (R05238, EC 1.2.1.3). Catalysed by aldehyde dehydrogenase (NAD+): A176_006381, A176_006382.
  cis-3-Chloroallyl aldehyde <=> cis-3-Chloro-2-propene-1-ol. cis-3-Chloro-2-propene-1-ol + NAD+ <=> cis-3-Chloroallyl aldehyde + NADH + H+ (R05234, EC 1.1.1.1). Catalysed by S-(hydroxymethyl)glutathione dehydrogenase / alcohol dehydrogenase: A176_004896; alcohol dehydrogenase, propanol-preferring: A176_006538.
  cis-3-Chloro-2-propene-1-ol <=> cis-1,3-Dichloropropene. cis-1,3-Dichloropropene + H2O <=> cis-3-Chloro-2-propene-1-ol + Hydrochloric acid (R05368, EC 3.8.1.5). Catalysed by haloalkane dehalogenase: A176_006114.
  Chloroacetic acid <=> Chloroacetaldehyde. Chloroacetaldehyde + NAD+ + H2O <=> Chloroacetic acid + NADH + H+ (R05286, EC 1.2.1.3). Catalysed by aldehyde dehydrogenase (NAD+): A176_006381, A176_006382.
  2-Chloroethanol <=> 1,2-Dichloroethane. 1,2-Dichloroethane + H2O <=> 2-Chloroethanol + Hydrochloric acid (R05284, EC 3.8.1.5). Catalysed by haloalkane dehalogenase: A176_006114.
  cis-2-Chloro-4-carboxymethylenebut-2-en-1,4-olide <=> 2-Chloromaleylacetate. cis-2-Chloro-4-carboxymethylenebut-2-en-1,4-olide + H2O <=> 2-Chloromaleylacetate (R05511, EC 3.1.1.45). Catalysed by carboxymethylenebutenolidase: A176_007426.
  L-Allothreonine <=> Glycine. L-Allothreonine <=> Glycine + Acetaldehyde (R06171, EC 4.1.2.48). Catalysed by threonine aldolase: A176_005549.
  4-Fluoromuconolactone <=> 2-Maleylacetate. 4-Fluoromuconolactone + H2O <=> 2-Maleylacetate + Hydrofluoric acid (R08121, EC 3.1.1.45). Catalysed by carboxymethylenebutenolidase: A176_007426.
  FADH2 <=> FAD. FADH2 + NAD+ <=> FAD + NADH + H+ (R09748, EC 1.5.1.36). Catalysed by flavin reductase (NADH): A176_002062.
  Reduced riboflavin <=> Riboflavin. Reduced riboflavin + NAD+ <=> Riboflavin + NADH + H+ (R09750, EC 1.5.1.36). Catalysed by flavin reductase (NADH): A176_002062.
  Linamarin <=> Acetone cyanohydrin. Linamarin + H2O <=> Acetone cyanohydrin + beta-D-Glucose (R10040, EC 3.2.1.21). Catalysed by beta-glucosidase: A176_007476; beta-glucosidase: A176_000330, A176_000596.
  L-Allothreonine <=> L-2-Amino-3-oxobutanoic acid. L-Allothreonine + NADP+ <=> L-2-Amino-3-oxobutanoic acid + NADPH + H+ (R10851, EC 1.1.1.381). Catalysed by 3-hydroxy acid dehydrogenase / malonic semialdehyde reductase: A176_007685.
  (S)-2-Aminobutanoate <=> 2-Oxobutanoate. (S)-2-Aminobutanoate + 2-Oxoglutarate <=> 2-Oxobutanoate + L-Glutamate (R10991, EC 2.6.1.42). Catalysed by branched-chain amino acid aminotransferase: A176_004023.
  (S)-2-Aminobutanoate <=> gamma-L-Glutamyl-L-2-aminobutyrate. ATP + L-Glutamate + (S)-2-Aminobutanoate <=> ADP + Orthophosphate + gamma-L-Glutamyl-L-2-aminobutyrate (R10993, EC 6.3.2.2). Catalysed by glutamate---cysteine ligase: A176_001105.
  gamma-L-Glutamyl-L-2-aminobutyrate <=> Ophthalmate. ATP + gamma-L-Glutamyl-L-2-aminobutyrate + Glycine <=> ADP + Orthophosphate + Ophthalmate (R10994, EC 6.3.2.3). Catalysed by glutathione synthase: A176_007002.
  H. pylori KDO2-lipid IVA <=> Stearoyl-KDO2-lipid IVA. Octadecanoyl-[acyl-carrier protein] + H. pylori KDO2-lipid IVA <=> Stearoyl-KDO2-lipid IVA + Acyl-carrier protein (R12193, EC 2.3.1.-). Catalysed by Kdo2-lipid IVA lauroyltransferase/acyltransferase: A176_005911, A176_007374.
  Acyl-[acyl-carrier protein] <=> Acyl phosphate. Acyl-[acyl-carrier protein] + Orthophosphate <=> Acyl phosphate + Acyl-carrier protein (R12240, EC 2.3.1.274). Catalysed by phosphate acyltransferase: A176_002120, A176_004497.
  Daidzin <=> Daidzein. Daidzin + H2O <=> Daidzein + beta-D-Glucose (R13051, EC 3.2.1.21). Catalysed by beta-glucosidase: A176_007476; beta-glucosidase: A176_000330, A176_000596.
  Acyl-[acyl-carrier protein] + Malonyl-[acyl-carrier protein] <=> 3-Oxoacyl-[acyl-carrier protein] + CO2 + Acyl-carrier protein (R02768, EC 2.3.1.179, 2.3.1.41). Catalysed by 3-oxoacyl-[acyl-carrier-protein] synthase I: A176_001625, A176_004149, A176_007271, A176_007403; 3-oxoacyl-[acyl-carrier-protein] synthase II: A176_000488, A176_000489, A176_000493, A176_000494, A176_001035, A176_001932, A176_002124, A176_002588, A176_004236.
  1,3,4,6-Tetrachloro-1,4-cyclohexadiene + H2O <=> 2,4,5-Trichloro-2,5-cyclohexadiene-1-ol + Hydrochloric acid (R05369, EC 3.8.1.5). Catalysed by haloalkane dehalogenase: A176_006114.
  2,4,5-Trichloro-2,5-cyclohexadiene-1-ol + H2O <=> 2,5-Dichloro-2,5-cyclohexadiene-1,4-diol + Hydrochloric acid (R05370, EC 3.8.1.5). Catalysed by haloalkane dehalogenase: A176_006114.

Other genes on the map:
  A176_001405: Cytochrome c oxidase subunit CcoP [K00406]
  A176_001404: Cytochrome c oxidase, cbb3-type, CcoQ subunit [K00407]
  A176_000593: Fatty acid desaturase [K00507; EC 1.14.19.1]
  A176_006679: Fatty acid desaturase [K00507; EC 1.14.19.1]
  A176_006589: ATP synthase F0 sector subunit c [K02110]
  A176_007512: ATP synthase alpha chain [K02111; EC 7.1.2.2, 7.2.2.1]
  A176_007633: ATP synthase beta chain [K02112; EC 7.1.2.2, 7.2.2.1]
  A176_000803: Cytochrome c oxidase polypeptide I [K02274; EC 7.1.1.9]
  A176_003045: Cytochrome c oxidase polypeptide I [K02274; EC 7.1.1.9]
  A176_000804: Cytochrome c oxidase polypeptide II [K02275; EC 7.1.1.9]
  A176_003044: Cytochrome c oxidase polypeptide II [K02275; EC 7.1.1.9]
  A176_000802: Cytochrome c oxidase polypeptide III [K02276; EC 7.1.1.9]
  A176_003046: Cytochrome c oxidase polypeptide III [K02276; EC 7.1.1.9]
  A176_000801: Cytochrome c oxidase polypeptide IV [K02277; EC 7.1.1.9]
  A176_003047: Cytochrome c oxidase polypeptide IV [K02277; EC 7.1.1.9]
  A176_000531: Glucosamine-6-phosphate deaminase [K02564; EC 3.5.99.6]
  A176_001311: Cell division protein FtsI [K03587; EC 3.4.16.4]
  A176_001610: Monofunctional biosynthetic peptidoglycan transglycosylase [K03814; EC 2.4.99.28]
  A176_005538: NADH dehydrogenase [K03885; EC 1.6.5.9]
  A176_003777: Cell division protein FtsI [K05364]
  A176_000985: Multimodular transpeptidase-transglycosylase [K05366; EC 2.4.99.28, 3.4.16.4]
  A176_001694: Multimodular transpeptidase-transglycosylase [K05366; EC 2.4.99.28, 3.4.16.4]
  A176_004622: Multimodular transpeptidase-transglycosylase [K05367; EC 2.4.99.28]
  A176_004387: Cell division protein FtsI [K05515; EC 3.4.16.4]
  A176_003882: D-alanyl-D-alanine carboxypeptidase [K07259; EC 3.4.16.4, 3.4.21.-]
  A176_005898: D-alanyl-D-alanine carboxypeptidase [K07259; EC 3.4.16.4, 3.4.21.-]
  A176_003529: D-alanyl-D-alanine carboxypeptidase [K07260; EC 3.4.17.14]
  A176_001403: Cytochrome c oxidase subunit CcoN [K15862; EC 7.1.1.9]
  A176_000517: hypothetical protein [K16937; EC 1.8.5.2]
  A176_006980: Glucose 1-dehydrogenase [K22969; EC 1.1.1.47]
  A176_006569: LOR/SDH bifunctional enzyme protein [K28013; EC 4.3.1.12]

Name of this pathway: Metabolic pathways - Pseudomyxococcus hansupus
KEGG pathway mym01100

Modules complete in this genome:
  Serine biosynthesis, glycerate-3P => serine (M00020)
  Cysteine biosynthesis, serine => cysteine (M00021)
  Tryptophan biosynthesis, chorismate => tryptophan (M00023)
  C10-C20 isoprenoid biosynthesis, bacteria (M00364)
  C10-C20 isoprenoid biosynthesis, archaea (M00365)
  Histidine biosynthesis, PRPP => histidine (M00026)
  Methionine degradation (M00035)
  De novo purine biosynthesis, PRPP + glutamine => IMP (M00048)
  Adenine ribonucleotide biosynthesis, IMP => ADP,ATP (M00049)
  Guanine ribonucleotide biosynthesis, IMP => GDP,GTP (M00050)
  Pyrimidine ribonucleotide biosynthesis, UMP => UDP/UTP,CDP/CTP (M00052)
  Cytochrome c oxidase, cbb3-type (M00156)
  Deoxyribonucleotide biosynthesis, ADP/GDP/CDP/UDP => dATP/dGTP/dCTP/dUTP (M00053)
  beta-Oxidation, acyl-CoA synthesis (M00086)
  Polyamine biosynthesis, arginine => agmatine => putrescine => spermidine (M00133)
  CMP-KDO biosynthesis, ribulose-5P => CMP-KDO (M00063)
  C1-unit interconversion, prokaryotes (M00140)
  Cysteine biosynthesis, homocysteine + serine => cysteine (M00338)
  NADH:quinone oxidoreductase, prokaryotes (M00144)
  Citrate cycle, first carbon oxidation, oxaloacetate => 2-oxoglutarate (M00010)
  Citrate cycle, second carbon oxidation, 2-oxoglutarate => oxaloacetate (M00011)
  Glyoxylate cycle (M00012)
  Glycolysis, core module involving three-carbon compounds (M00002)
  Pentose phosphate pathway (Pentose phosphate cycle) (M00004)
  PRPP biosynthesis, ribose-5P => PRPP (M00005)
  Pentose phosphate pathway, oxidative phase, glucose-6P => ribulose-5P (M00006)
  Glycolysis (Embden-Meyerhof pathway), glucose => pyruvate (M00001)
  NAD biosynthesis, aspartate => quinolinate => NAD (M00115)
  Glutathione biosynthesis, glutamate => glutathione (M00118)
  Pantothenate biosynthesis, valine/L-aspartate => pantothenate (M00119)
  Pentose phosphate pathway, non-oxidative phase, fructose-6P => ribose-5P (M00007)
  Citrate cycle (TCA cycle, Krebs cycle) (M00009)
  Lysine biosynthesis, succinyl-DAP pathway, aspartate => lysine (M00016)
  Methionine biosynthesis, aspartate => homoserine => methionine (M00017)
  Threonine biosynthesis, aspartate => homoserine => threonine (M00018)
  Coenzyme A biosynthesis, pantothenate => CoA (M00120)
  Heme biosynthesis, plants and bacteria, glutamate => heme (M00121)
  Biotin biosynthesis, pimeloyl-ACP/CoA => biotin (M00123)
  Lycopene biosynthesis, geranylgeranyl-PP => lycopene (M00097)
  Assimilatory sulfate reduction, sulfate => H2S (M00176)
  Cytochrome c oxidase, prokaryotes (M00155)
  UDP-Glc biosynthesis, Glc => UDP-Glc (M00549)
  Glycine cleavage system (M00621)
  Trehalose biosynthesis, D-glucose-1P => trehalose (M00565)
  F-type ATPase, prokaryotes and chloroplasts (M00157)
  Fatty acid biosynthesis, initiation (M00082)
  CAM (Crassulacean acid metabolism), dark (M00168)
  Pyruvate oxidation, pyruvate => acetyl-CoA (M00307)
  beta-Oxidation (M00087)
  Phosphatidylethanolamine (PE) biosynthesis, PA => PS => PE (M00093)
  dTDP-L-Rha biosynthesis, Glc-1P => dTDP-L-Rha (M00793)
  Glycogen biosynthesis, glucose-1P => glycogen/starch (M00854)
  Lipoic acid biosynthesis, plants and bacteria, octanoyl-ACP => dihydrolipoyl-E2/H (M00881)
  Molybdenum cofactor biosynthesis, GTP => molybdenum cofactor (M00880)
  Pyrimidine deoxyribonucleotide biosynthesis, UDP => dTTP (M00938)
  Proline degradation, proline => glutamate (M00970)
  UDP-GlcNAc biosynthesis, prokaryotes, Fru-6P => UDP-GlcNAc (M00909)
  UDP-MurNAc biosynthesis, Fru-6P => UDP-MurNAc (M00995)
  PreQ1 biosynthesis, GTP => 7-Aminomethyl-7-deazaguanine (M00988)
  UDP-GlcA/GalA biosynthesis, UDP-Glc => UDP-GlcA => UDP-GalA (M00999)
  GDP-D-Rha4N biosynthesis, Fru-6P => GDP-D-Rha4N (M01006)
  GDP-Man biosynthesis, Fru-6P => GDP-Man (M01000)
  GDP-D-Rha biosynthesis, GDP-Man => GDP-D-Rha (M01018)
